Lactobacillus pentosus strain SLC13 (Tjmoutinho/Lactobacillus): Atrazine degradation
Organism: Lactiplantibacillus pentosus
4 reactions and 3 genes.
The model file names no subsystems; reactions are grouped by the subsystem or pathway that their identifiers have in BiGG, VMH, KEGG or MetaCyc, so a group may be only a fragment of its pathway.

reaction | equation | compartment | EC | gene rule | PMID
rxn04779 | H2O + H+ + Cyromazine <=> NH3 + N-Cyclopropylammeline | cytosol | 3.5.4.- | 1589_._15_._peg_._3119 | -
rxn04780 | H2O + H+ + N-Cyclopropylammeline <=> NH3 + N-Cyclopropylammelide | cytosol | 3.5.4.- | 1589_._15_._peg_._3119 | -
rxn04781 | H2O + H+ + N-Cyclopropylammelide <=> Cyanuric acid + Cyclopropylamine | cytosol | 3.5.4.- | 1589_._15_._peg_._3119 | -
biuret amidohydrolase | H2O + Biuret <=> NH3 + Allophanate | cytosol | 3.5.1.84 | 1589_._15_._peg_._2447 or 1589_._15_._peg_._3095 | -